blankName (saracardoso/Metabolic_Models): Drug metabolism (part 1 of 4)
Organism: Homo sapiens
572 reactions and 55 genes.

reaction | equation | compartment | EC | gene rule | PMID
uptake of 1-OH-midazolam-glucuronide into hepatocytes | 1'-OH-midazolam-glucuronide [extracellular] → 1'-OH-midazolam-glucuronide [cytosol] | several | - | - | 17498391 Closed in the default model.
beta oxidation of 3-S-hydroxy-pravastatin-CoA to tatranor-CoA derivative in hepatocytes, mitochondria | 2 CoA + 2 FAD + 2 H2O + 2 NAD+ + 3'-S-hydroxy-pravastatin-CoA → 2 acetyl-CoA + 2 FADH2 + 2 H+ + 2 NADH + O2 + 3'-S-hydroxy-pravastatin-tetranor-CoA | mitochondria | 1.3.99.-, 4.2.1.17, 1.1.1.211, 2.3.1.16 | ACADVL or HADHA or HADHB | 1680649
3HPVSTETCOAitm | 3'-S-hydroxy-pravastatin-tetranor-CoA [mitochondria] ⇌ 3'-S-hydroxy-pravastatin-tetranor-CoA [cytosol] | several | - | - | -
3HPVSTEThc | H2O + 3'-S-hydroxy-pravastatin-tetranor-CoA → CoA + H+ + 3'-S-hydroxy-pravastatin-tetranor | cytosol | - | - | -
efflux of 3-S-hydroxy-pravastatin-tetranor into bile | ATP [cytosol] + H2O [cytosol] + 3'-S-hydroxy-pravastatin-tetranor [cytosol] → ADP [cytosol] + H+ [cytosol] + Pi [cytosol] + 3'-S-hydroxy-pravastatin-tetranor [extracellular] | several | - | ABCC2 or ABCB11 or ABCG2 | 16714062, 17177112 Closed in the default model.
exit of 3-S-hydroxy-pravastatin-tetranor into hepatic vein | 3'-S-hydroxy-pravastatin-tetranor [cytosol] ⇌ 3'-S-hydroxy-pravastatin-tetranor [extracellular] | several | - | - | 1680649, 11192473, 9804052, 16714062, 18563955
formation of 3-methoxy-acetaminophen in hepatocytes | SAM + 3-hydroxy-acetaminophen → H+ + SAH + 3-methoxy-acetaminophen | cytosol | - | - | 6705983, 3936286, 12418493 Closed in the default model.
sulphation of 3-methoxy-acetaminophen in hepatocytes | PAPS + SAH + 3-methoxy-acetaminophen → PAP + SAM + sulphate-conjugate-3-methoxy-acetaminophen | cytosol | - | - | 1026559, 11215692 Closed in the default model.
efflux of sulphate-conjugate-3-methoxy-acetaminophen into hepatic vein | ATP [cytosol] + H2O [cytosol] + sulphate-conjugate-3-methoxy-acetaminophen [cytosol] → ADP [cytosol] + H+ [cytosol] + Pi [cytosol] + sulphate-conjugate-3-methoxy-acetaminophen [extracellular] | several | - | - | 1026559, 11215692 Closed in the default model.
3MEACMPitr | 3-methoxy-acetaminophen [cytosol] → 3-methoxy-acetaminophen [endoplasmic reticulum] | several | - | - | - Closed in the default model.
glucuronidation of 3-methoxy-acetaminophen in hepatocytes | SAH + UDP-glucuronate + 3-methoxy-acetaminophen → SAM + UDP + glucuronide-conjugate of 3-methoxy-acetaminophen | endoplasmic reticulum | 2.4.1.17 | UGT1A6 or UGT1A9 or UGT1A1 | 1026559, 11215692 Closed in the default model.
efflux of 3-OH-acetaminophen into hepatic vein | ATP [cytosol] + H2O [cytosol] + 3-hydroxy-acetaminophen [cytosol] → ADP [cytosol] + H+ [cytosol] + Pi [cytosol] + 3-hydroxy-acetaminophen [extracellular] | several | - | - | 1026559, 11215692 Closed in the default model.
oxidation of 3-alpha-iso-pravastatin to 5,6-epoxy-3-alpha-iso-pravastatin in hepatocytes | H+ + NADPH + O2 + 3-alpha-iso-pravastatin → H2O + NADP+ + 5,6-epoxy-3-alpha-iso-pravastatin | endoplasmic reticulum | 1.14.13.- | CYP3A4 | 9929499, 1680649, 9804052, 11192474 Closed in the default model.
56EPPVSitr | 5,6-epoxy-3-alpha-iso-pravastatin [endoplasmic reticulum] → 5,6-epoxy-3-alpha-iso-pravastatin [cytosol] | several | - | - | - Closed in the default model.
efflux of 5,6-epoxy-3-alpha-iso-pravastatin into bile | ATP [cytosol] + H2O [cytosol] + 5,6-epoxy-3-alpha-iso-pravastatin [cytosol] → ADP [cytosol] + H+ [cytosol] + Pi [cytosol] + 5,6-epoxy-3-alpha-iso-pravastatin [extracellular] | several | - | ABCC2 or ABCB11 or ABCG2 | 16714062, 17177112 Closed in the default model.
exit of 5,6-epoxy-3-alpha-iso-pravastatin into hepatic vein | 5,6-epoxy-3-alpha-iso-pravastatin [cytosol] → 5,6-epoxy-3-alpha-iso-pravastatin [extracellular] | several | - | - | 1680649, 11192473, 9804052, 16714062, 18563955 Closed in the default model.
exit of 5-hydroxy-fluvastatin-glucuronide into hepatic vein for excretion in urine | 5-hydroxy-fluvastatin-glucuronide [cytosol] → 5-hydroxy-fluvastatin-glucuronide [extracellular] | several | - | - | 8104114, 11368292 Closed in the default model.
conversion of 6-beta-carboxy simvastatin lactone to acid form | H2O + 6'-beta-carboxy-simvastatin-lactone form → H+ + 6'-beta-carboxy-simvastatin-acid form | cytosol | 3.1.1.2 | PON3 | 1976071, 9321523 Closed in the default model.
efflux of 6-beta-carboxy-simvastatin-acid form into bile | ATP [cytosol] + H2O [cytosol] + 6'-beta-carboxy-simvastatin-acid form [cytosol] → ADP [cytosol] + H+ [cytosol] + Pi [cytosol] + 6'-beta-carboxy-simvastatin-acid form [extracellular] | several | - | - | - Closed in the default model.
uptake of 6-beta-hydroxy-lovastatin by hepatocytes | 6'-beta-hydroxy-lovastatin lactone form [extracellular] → 6'-beta-hydroxy-lovastatin lactone form [cytosol] | several | - | - | 16714062, 19785645 Closed in the default model.
conversion of lactone form of 6-beta-hydroxy-lovastatin to acid form | H2O + 6'-beta-hydroxy-lovastatin lactone form → H+ + 6'-beta-hydroxy-lovastatin-acid form | cytosol | 3.1.1.2 | PON3 | 7905377 Closed in the default model.
acid catalyzed rearrangement of 6-beta-hydroxy-lovastatin-acid form | 6'-beta-hydroxy-lovastatin-acid form → 3'-hydroxy-iso-delta-4',5'-hydroxy acid form of lovastatin | cytosol | - | - | 7905377 Closed in the default model.
release of 3-hydroxy-iso-delta-4,5-hydroxy acid form of lovastatin into bile | ATP [cytosol] + H2O [cytosol] + 3'-hydroxy-iso-delta-4',5'-hydroxy acid form of lovastatin [cytosol] → ADP [cytosol] + H+ [cytosol] + Pi [cytosol] + 3'-hydroxy-iso-delta-4',5'-hydroxy acid form of lovastatin [extracellular] | several | - | ABCB1 | - Closed in the default model.
conversion of 6-beta-hydroxy-methyl simvastatin lactone to acid form | H2O + 6'-beta-hydroxy-methyl-simvastatin-lactone form → H+ + 6'-beta-hydroxy-methyl-simvastatin-acid form | cytosol | 3.1.1.2 | PON3 | 1976071, 9321523 Closed in the default model.
efflux of 6-beta-hydroxy-methyl-simvastatin-acid into bile | ATP [cytosol] + H2O [cytosol] + 6'-beta-hydroxy-methyl-simvastatin-acid form [cytosol] → ADP [cytosol] + H+ [cytosol] + Pi [cytosol] + 6'-beta-hydroxy-methyl-simvastatin-acid form [extracellular] | several | - | - | - Closed in the default model.
uptake of 6-exomethylene-lovastatin by hepatocytes | 6'-exomethylene-lovastatin lactone form [extracellular] → 6'-exomethylene-lovastatin lactone form [cytosol] | several | - | - | 16714062, 19785645 Closed in the default model.
conversion of lactone form of 6-exomethylene-lovastatin to acid form | H2O + 6'-exomethylene-lovastatin lactone form → H+ + 6'-exomethylene-lovastatin-acid form | cytosol | 3.1.1.2 | PON3 | 9929499, 15772423, 1929403 Closed in the default model.
release of 6-exomethylene-lovastatin-acid form into bile | ATP [cytosol] + H2O [cytosol] + 6'-exomethylene-lovastatin-acid form [cytosol] → ADP [cytosol] + H+ [cytosol] + Pi [cytosol] + 6'-exomethylene-lovastatin-acid form [extracellular] | several | - | ABCB1 | - Closed in the default model.
exit of 6-hydroxy-fluvastatin-glucuronide into hepatic vein for excretion in urine | 6-hydroxy-fluvastatin-glucuronide [cytosol] → 6-hydroxy-fluvastatin-glucuronide [extracellular] | several | - | - | 8104114, 11368292 Closed in the default model.
efflux of 6-hydroxy-fluvastatin into bile for excretion into faeces | ATP [cytosol] + H2O [cytosol] + 6-hydroxy-fluvastatin [cytosol] → ADP [cytosol] + H+ [cytosol] + Pi [cytosol] + 6-hydroxy-fluvastatin [extracellular] | several | - | - | - Closed in the default model.
oxidation of 3-alpha-iso-pravastatin to 7-hydroxy-3-alpha-iso-pravastatin in hepatocytes | H+ + NADPH + O2 + 3-alpha-iso-pravastatin → H2O + NADP+ + 7-hydroxy-3-alpha-iso-pravastatin | endoplasmic reticulum | 1.14.13.- | CYP3A4 | 9929499, 1680649, 9804052, 11192474 Closed in the default model.
7HPVSitr | 7-hydroxy-3-alpha-iso-pravastatin [endoplasmic reticulum] → 7-hydroxy-3-alpha-iso-pravastatin [cytosol] | several | - | - | - Closed in the default model.
efflux of 7-hydroxy-3-alpha-iso-pravastatin into bile | ATP [cytosol] + H2O [cytosol] + 7-hydroxy-3-alpha-iso-pravastatin [cytosol] → ADP [cytosol] + H+ [cytosol] + Pi [cytosol] + 7-hydroxy-3-alpha-iso-pravastatin [extracellular] | several | - | ABCC2 or ABCB11 or ABCG2 | 16714062, 17177112 Closed in the default model.
exit of 7-hydroxy-3-alpha-iso-pravastatin into hepatic vein | 7-hydroxy-3-alpha-iso-pravastatin [cytosol] → 7-hydroxy-3-alpha-iso-pravastatin [extracellular] | several | - | - | 1680649, 11192473, 9804052, 16714062, 18563955 Closed in the default model.
uptake of allopurinol by the enterocytes | H+ [extracellular] + allopurinol [extracellular] → H+ [cytosol] + allopurinol [cytosol] | several | - | SLC28A3 | 17655371
oxidation of allopurinol to oxypurinol in hepatocytes | H2O + O2 + allopurinol → H2O2 + oxypurinol | cytosol | 1.17.3.2, 1.2.3.1 | AOX1 or XDH | 17655371
conjugation of oxypurinol to oxypurinol-1-riboside | oxypurinol + udp-ribose → H+ + UDP + oxypurinol-1-riboside | cytosol | - | - | 17655371 Closed in the default model.
release of oxypurinol-1-riboside into hepatic vein | oxypurinol-1-riboside [cytosol] → oxypurinol-1-riboside [extracellular] | several | - | - | 17655371 Closed in the default model.
conjugation of oxypurinol to oxypurinol-7-riboside | oxypurinol + udp-ribose → H+ + UDP + oxypurinol-7-riboside | cytosol | - | - | 17655371 Closed in the default model.
release of oxypurinol-7-riboside into hepatic vein | oxypurinol-7-riboside [cytosol] → oxypurinol-7-riboside [extracellular] | several | - | - | 17655371 Closed in the default model.
uptake of oxypurinol by hepatocytes | oxypurinol [extracellular] ⇌ oxypurinol [cytosol] | several | - | SLC22A7 | 17655371
release of oxypurinol into portal blood | H+ [cytosol] + oxypurinol [cytosol] → H+ [extracellular] + oxypurinol [extracellular] | several | - | - | 17655371 Closed in the default model.
uptake of allopurinol by the hepatocytes | allopurinol [extracellular] ⇌ allopurinol [cytosol] | several | - | SLC22A7 | 17655371
uptake of allopurinol by the enterocytes | Na+ [extracellular] + allopurinol [extracellular] → Na+ [cytosol] + allopurinol [cytosol] | several | - | SLC28A2 or SLC28A1 or SLC28A3 | 14625347, 17722647 Closed in the default model.
efflux of AM1Ac-cyclosporine into hepatic vein | AM1Ac (cyclosporine) [cytosol] → AM1Ac (cyclosporine) [extracellular] | several | - | - | 1788988, 8361996, 8595701, 3276417 Closed in the default model.
efflux of AM1c-glucuronide into bile | ATP [cytosol] + H2O [cytosol] + AM1c-glucuronide (cyclosporine) [cytosol] → ADP [cytosol] + H+ [cytosol] + Pi [cytosol] + AM1c-glucuronide (cyclosporine) [extracellular] | several | - | - | 8361996, 8595701, 3276417, 1788988 Closed in the default model.
release of S-carboxy ibuprofen glucuronide into hepatic vein | S-carboxy ibuprofen glucuronide [cytosol] → S-carboxy ibuprofen glucuronide [extracellular] | several | - | - | 9515184 Closed in the default model.
de-lactonization of cerivastatin-M31 to cerivastatin-M23 in hepatocytes | H+ + H2O + SAH + cerivastatin-M31 → SAM + cerivastatin-M23 | cytosol | - | - | 9172950, 11950779, 15801541 Closed in the default model.
efflux of cerivastatin-M23 into bile | ATP [cytosol] + H2O [cytosol] + cerivastatin-M23 [cytosol] → ADP [cytosol] + H+ [cytosol] + Pi [cytosol] + cerivastatin-M23 [extracellular] | several | - | ABCG2 | -
exit of cerivastatin-M23 into hepatic vein | cerivastatin-M23 [cytosol] ⇌ cerivastatin-M23 [extracellular] | several | - | - | 10976657
exit of deoxy-fluvastatin-dinor into hepatic vein for excretion in urine | deoxy-fluvastatin-dinor [cytosol] → deoxy-fluvastatin-dinor [extracellular] | several | - | - | 8104114, 11368292 Closed in the default model.
efflux of N-desisopropyl-fluvastatin into bile for excretion into faeces | ATP [cytosol] + H2O [cytosol] + N-desisopropyl-fluvastatin [cytosol] → ADP [cytosol] + H+ [cytosol] + Pi [cytosol] + N-desisopropyl-fluvastatin [extracellular] | several | - | - | - Closed in the default model.
efflux of 31-O-Desmethyl,19-Hydroxy,37, 39-Epoxy-tacrolimus into bile | ATP [cytosol] + H2O [cytosol] + 31-O-Desmethyl,19-Hydroxy,37, 39-Epoxy-tacrolimus [cytosol] → ADP [cytosol] + H+ [cytosol] + Pi [cytosol] + 31-O-Desmethyl,19-Hydroxy,37, 39-Epoxy-tacrolimus [extracellular] | several | - | - | 10348790, 17965516, 12190331, 7534100 Closed in the default model.
exit of 31-O-Desmethyl,19-Hydroxy,37, 39-Epoxy-tacrolimus into hepatic vein | 31-O-Desmethyl,19-Hydroxy,37, 39-Epoxy-tacrolimus [cytosol] → 31-O-Desmethyl,19-Hydroxy,37, 39-Epoxy-tacrolimus [extracellular] | several | - | - | 10348790, 17965516, 12190331, 7534100 Closed in the default model.
exit of des-isopropyl-dihydro-fluvastatin-tetranor-glucuronide into hepatic vein for excretion in urine | des-isopropyl-dihydro-fluvastatin-tetranor-glucuronide [cytosol] → des-isopropyl-dihydro-fluvastatin-tetranor-glucuronide [extracellular] | several | - | - | 8104114, 11368292 Closed in the default model.
exit of des-isopropyl-dihydro-fluvastatin-tetranor into hepatic vein for excretion in urine | des-isopropyl-dihydro-fluvastatin-tetranor [cytosol] → des-isopropyl-dihydro-fluvastatin-tetranor [extracellular] | several | - | - | 8104114, 11368292 Closed in the default model.
efflux of glucuronide-conjugate of 3-methoxy-acetaminophen into hepatic vein | ATP [cytosol] + H2O [cytosol] + glucuronide-conjugate of 3-methoxy-acetaminophen [cytosol] → ADP [cytosol] + H+ [cytosol] + Pi [cytosol] + glucuronide-conjugate of 3-methoxy-acetaminophen [extracellular] | several | - | - | 1026559, 11215692 Closed in the default model.
efflux of glucuronide-thiomethyl-acetaminophen conjugate into hepatic vein | ATP [cytosol] + H2O [cytosol] + glucuronide-thiomethyl-acetaminophen conjugate [cytosol] → ADP [cytosol] + H+ [cytosol] + Pi [cytosol] + glucuronide-thiomethyl-acetaminophen conjugate [extracellular] | several | - | - | 1026559, 11215692 Closed in the default model.
uptake of ibuprofen-R into hepatocytes | urate [cytosol] + ibuprofen-R [extracellular] → urate [extracellular] + ibuprofen-R [cytosol] | several | - | - | 9918568, 21389119, 10462545, 18309312, 12883891 Closed in the default model.
uptake of ibuprofen-S into hepatocytes | urate [cytosol] + ibuprofen-S [extracellular] ⇌ urate [extracellular] + ibuprofen-S [cytosol] | several | - | - | 9918568, 21389119, 10462545, 18309312, 12883891
biliary excretion of ibuprofen from hepatocytes | ATP [cytosol] + H2O [cytosol] + ibuprofen-S [cytosol] → ADP [cytosol] + H+ [cytosol] + Pi [cytosol] + ibuprofen-S [extracellular] | several | - | - | 20032540 Closed in the default model.
passive diffusion of ibuprofen_S | ibuprofen-S [extracellular] → ibuprofen-S [cytosol] | several | - | - | 20726987 Closed in the default model.
IBUP_Sitr | ibuprofen-S [cytosol] → ibuprofen-S [endoplasmic reticulum] | several | - | - | - Closed in the default model.
glucuronidation of ibuprofen in hepatocytes | UDP-glucuronate + ibuprofen-S → UDP + ibuprofen acyl glucuronide | endoplasmic reticulum | 2.4.1.17 | UGT2B7 or UGT1A9 or UGT1A3 | 21862693, 11154740, 10836148, 20926620 Closed in the default model.
IBUPGLUCitr | ibuprofen acyl glucuronide [endoplasmic reticulum] → ibuprofen acyl glucuronide [cytosol] | several | - | - | - Closed in the default model.
release of iboprofen acyl glucuronides into the portal blood | ATP [cytosol] + H2O [cytosol] + ibuprofen acyl glucuronide [cytosol] → ADP [cytosol] + H+ [cytosol] + Pi [cytosol] + ibuprofen acyl glucuronide [extracellular] | several | - | - | 19889793 Closed in the default model.
uptake of ibuprofen acyl glucuronide into hepatocytes | ibuprofen acyl glucuronide [extracellular] → ibuprofen acyl glucuronide [cytosol] | several | - | - | - Closed in the default model.
oxidation of S-ibuprofen to 1-hydroxy ibuprofen | H+ + NADPH + O2 + ibuprofen-S → H2O + NADP+ + 1-hydroxy S-ibuprofen | endoplasmic reticulum | 1.14.13.- | CYP2C9 | 12296989 Closed in the default model.
glucuronidation of 1-hydroxy ibuprofen | UDP-glucuronate + 1-hydroxy S-ibuprofen → UDP + 1-hydroxy S-ibuprofen-glucuronide | endoplasmic reticulum | 2.4.1.17 | UGT2B7 or UGT1A9 or UGT1A3 | 9515184 Closed in the default model.
1HIBUPGLUitr | 1-hydroxy S-ibuprofen-glucuronide [endoplasmic reticulum] → 1-hydroxy S-ibuprofen-glucuronide [cytosol] | several | - | - | - Closed in the default model.
release of 1-hydroxy S-ibuprofen-glucuronide into hepatic vein | 1-hydroxy S-ibuprofen-glucuronide [cytosol] → 1-hydroxy S-ibuprofen-glucuronide [extracellular] | several | - | - | 9515184 Closed in the default model.
1HIBUP_Sitr | 1-hydroxy S-ibuprofen [endoplasmic reticulum] → 1-hydroxy S-ibuprofen [cytosol] | several | - | - | - Closed in the default model.
release of 1-hydroxy-ibuprofen into hepatic vein | 1-hydroxy S-ibuprofen [cytosol] → 1-hydroxy S-ibuprofen [extracellular] | several | - | - | 9515184 Closed in the default model.
oxidation of S-ibuprofen to 2-hydroxy-ibuprofen in heaptocytes | H+ + NADPH + O2 + ibuprofen-S → H2O + NADP+ + 2-hydroxy-S-ibuprofen | endoplasmic reticulum | 1.14.13.-, 1.14.14.1 | CYP2C9 or CYP2C8 or CYP3A4 or CYP2C19 | 9296349, 12296989, 18787056 Closed in the default model.
glucuronidation of S-2-hydroxy ibuprofen | UDP-glucuronate + 2-hydroxy-S-ibuprofen → UDP + 2-hydroxy S-ibuprofen-glucuronide | endoplasmic reticulum | 2.4.1.17 | UGT2B7 or UGT1A9 or UGT1A3 | 9515184 Closed in the default model.
2HIBUPGLUC_Sitr | 2-hydroxy S-ibuprofen-glucuronide [endoplasmic reticulum] → 2-hydroxy S-ibuprofen-glucuronide [cytosol] | several | - | - | - Closed in the default model.
release of 2-hydroxy S-ibuprofen-glucuronide into hepatic vein | 2-hydroxy S-ibuprofen-glucuronide [cytosol] → 2-hydroxy S-ibuprofen-glucuronide [extracellular] | several | - | - | 9515184 Closed in the default model.
2HIBUP_Sitr | 2-hydroxy-S-ibuprofen [endoplasmic reticulum] → 2-hydroxy-S-ibuprofen [cytosol] | several | - | - | - Closed in the default model.
release of S-2-hydroxy-ibuprofen into hepatic vein | 2-hydroxy-S-ibuprofen [cytosol] → 2-hydroxy-S-ibuprofen [extracellular] | several | - | - | 9515184 Closed in the default model.
oxidation of S-ibuprofen to 3-hydroxy-ibuprofen in heaptocytes | H+ + NADPH + O2 + ibuprofen-S → H2O + NADP+ + 3-hydroxy S-ibuprofen | endoplasmic reticulum | 1.14.13.-, 1.14.14.1 | CYP2C9 or CYP2C8 or CYP3A4 or CYP2C19 | 9296349, 18787056 Closed in the default model.
glucuronidation of S-3-hydroxy ibuprofen | UDP-glucuronate + 3-hydroxy S-ibuprofen → UDP + 3-hydroxy S-ibuprofen-glucuronide | endoplasmic reticulum | 2.4.1.17 | UGT2B7 or UGT1A9 or UGT1A3 | 9515184 Closed in the default model.
3HIBUPGLUC_Sitr | 3-hydroxy S-ibuprofen-glucuronide [endoplasmic reticulum] → 3-hydroxy S-ibuprofen-glucuronide [cytosol] | several | - | - | - Closed in the default model.
release of 3-hydroxy S-ibuprofen-glucuronide into hepatic vein | 3-hydroxy S-ibuprofen-glucuronide [cytosol] → 3-hydroxy S-ibuprofen-glucuronide [extracellular] | several | - | - | 9515184 Closed in the default model.
3HIBUP_Sitr | 3-hydroxy S-ibuprofen [endoplasmic reticulum] → 3-hydroxy S-ibuprofen [cytosol] | several | - | - | - Closed in the default model.
release of S-3-hydroxy-ibuprofen into hepatic vein | 3-hydroxy S-ibuprofen [cytosol] → 3-hydroxy S-ibuprofen [extracellular] | several | - | - | 9515184 Closed in the default model.
oxidation of S-3-hydroxy ibuprofen to S-carboxy ibuprofen | O2 + 3-hydroxy S-ibuprofen → H+ + H2O + S-carboxy ibuprofen | cytosol | 1.14.13.- | CYP2C9 | 9515184, 12296989, 9296349 Closed in the default model.
release of S-carboxy ibuprofen into hepatic vein | S-carboxy ibuprofen [cytosol] → S-carboxy ibuprofen [extracellular] | several | - | - | 9515184 Closed in the default model.
CARIBUP_Sitr | S-carboxy ibuprofen [cytosol] → S-carboxy ibuprofen [endoplasmic reticulum] | several | - | - | - Closed in the default model.
glucuronidation of S-carboxy ibuprofen | UDP-glucuronate + S-carboxy ibuprofen → UDP + S-carboxy ibuprofen glucuronide | endoplasmic reticulum | 2.4.1.17 | UGT2B7 or UGT1A9 or UGT1A3 | 9515184 Closed in the default model.
thioesterification of ibuprofen_R in hepatocytes | ATP + CoA + ibuprofen-R → AMP + PPi + ibuprofen-CoA-R form | cytosol | 6.2.1.3 | ACSL1 | 10725307, 1859831, 8381432, 18988084
chiral conversion of R to S form of iburpofen in hepatocytes | ibuprofen-CoA-R form ⇌ ibuprofen-CoA-S form | cytosol | 5.1.99.4 | AMACR | 8381432, 19949916
hydrolysis of ibuprofen-CoA in hepatocytes | H2O + ibuprofen-CoA-S form → CoA + H+ + ibuprofen-S | cytosol | 3.1.2.2, 3.1.2.27, 3.1.2.- | ACOT8 or ACOT2 or ACOT11 or ACOT4 | 9299485
taurine conjugation of S-ibuprofen | taurine + ibuprofen-CoA-S form → CoA + H+ + taurine conjugate of S-ibuprofen | cytosol | - | - | - Closed in the default model.
release of taurine conjugate of S-ibuprofen into hepatic vein | taurine conjugate of S-ibuprofen [cytosol] → taurine conjugate of S-ibuprofen [extracellular] | several | - | - | 9515184 Closed in the default model.
passive diffusion of ibuprofen_R | ibuprofen-R [extracellular] ⇌ ibuprofen-R [cytosol] | several | - | - | 20726987
IBUP_Ritr | ibuprofen-R [cytosol] → ibuprofen-R [endoplasmic reticulum] | several | - | - | - Closed in the default model.
oxidation of R-ibuprofen to 2-hydroxy-ibuprofen in heaptocytes | H+ + NADPH + O2 + ibuprofen-R → H2O + NADP+ + 2-hydroxy-R-ibuprofen | endoplasmic reticulum | 1.14.13.-, 1.14.14.1 | CYP2C9 or CYP2C8 or CYP3A4 or CYP2C19 | 9296349, 18787056 Closed in the default model.
2HIBUP_Ritr | 2-hydroxy-R-ibuprofen [endoplasmic reticulum] → 2-hydroxy-R-ibuprofen [cytosol] | several | - | - | - Closed in the default model.
release of R-2-hydroxy-ibuprofen into hepatic vein | 2-hydroxy-R-ibuprofen [cytosol] → 2-hydroxy-R-ibuprofen [extracellular] | several | - | - | 9515184 Closed in the default model.
oxidation of R-ibuprofen to 3-hydroxy-ibuprofen in heaptocytes | H+ + NADPH + O2 + ibuprofen-R → H2O + NADP+ + 3-hydroxy R-ibuprofen | endoplasmic reticulum | 1.14.13.-, 1.14.14.1 | CYP2C9 or CYP2C8 or CYP3A4 or CYP2C19 | 9296349, 18787056 Closed in the default model.
3HIBUP_Ritr | 3-hydroxy R-ibuprofen [endoplasmic reticulum] → 3-hydroxy R-ibuprofen [cytosol] | several | - | - | - Closed in the default model.
release of R-3-hydroxy-ibuprofen into hepatic vein | 3-hydroxy R-ibuprofen [cytosol] → 3-hydroxy R-ibuprofen [extracellular] | several | - | - | 9515184 Closed in the default model.
oxidation of R-3-hydroxy ibuprofen to R-carboxy ibuprofen | O2 + 3-hydroxy R-ibuprofen → H+ + H2O + R-carboxy ibuprofen | cytosol | 1.14.13.- | CYP2C9 | 9515184, 12296989, 9296349 Closed in the default model.
release of R-carboxy ibuprofen into hepatic vein | R-carboxy ibuprofen [cytosol] → R-carboxy ibuprofen [extracellular] | several | - | - | 9515184 Closed in the default model.
uptake of Losartan-E3174 into hepatocytes via diffusion | Losartan-E3174/ losartan-M6 [extracellular] → Losartan-E3174/ losartan-M6 [cytosol] | several | - | - | 16029066 Closed in the default model.
efflux of Losartan-N1-glucuronide into hepatic vein | Losartan-N1-glucuronide [cytosol] → Losartan-N1-glucuronide [extracellular] | several | - | - | 9918907, 16029066, 9518174, 1352222 Closed in the default model.
efflux of Losartan-M1 into hepatic vein | Losartan-M1 [cytosol] → Losartan-M1 [extracellular] | several | - | - | 9918907, 16029066, 9518174, 1352222 Closed in the default model.
efflux of Losartan-M2 into hepatic vein | Losartan-M2 [cytosol] → Losartan-M2 [extracellular] | several | - | - | 9918907, 16029066, 9518174, 1352222 Closed in the default model.
efflux of Losartan-M4 (glucuronide derivative) into hepatic vein | Losartan-M4 (glucuronide derivative) [cytosol] → Losartan-M4 (glucuronide derivative) [extracellular] | several | - | - | 9918907, 16029066, 9518174, 1352222 Closed in the default model.
efflux of Losartan-M5 into hepatic vein | Losartan-M5 [cytosol] → Losartan-M5 [extracellular] | several | - | - | 9918907, 16029066, 9518174, 1352222 Closed in the default model.
uptake of Losartan-N2-glucuronide / Losartan-M7 into hepatocytes via diffusion | Losartan-N2-glucuronide / Losartan-M7 [extracellular] → Losartan-N2-glucuronide / Losartan-M7 [cytosol] | several | - | - | 16029066 Closed in the default model.
efflux of N-desmethyl-rosuvastatin into bile | ATP [cytosol] + H2O [cytosol] + N-desmethyl-rosuvastatin [cytosol] → ADP [cytosol] + H+ [cytosol] + Pi [cytosol] + N-desmethyl-rosuvastatin [extracellular] | several | - | ABCG2 | -
oxidation of nifepine to nitropyridine metabolite in hepatocytes | NADP+ + nifedipine → H+ + NADPH + Nitropyridine metabolite of nifedipine | cytosol | - | - | 3203042, 12814972, 3609112 Closed in the default model.
exit of nitropyridine metabolite of nifedipine into portal vein | Nitropyridine metabolite of nifedipine [cytosol] → Nitropyridine metabolite of nifedipine [extracellular] | several | - | - | 3203042 Closed in the default model.
NFDNPYitr | Nitropyridine metabolite of nifedipine [cytosol] → Nitropyridine metabolite of nifedipine [endoplasmic reticulum] | several | - | - | - Closed in the default model.
demethylation of nitropyridine metabolite of nifedipine in hepatocytes | SAH + Nitropyridine metabolite of nifedipine → SAM + acid metabolite of nifedipine | endoplasmic reticulum | - | - | 3203042, 12814972, 3609112 Closed in the default model.
oxidation of acid metabolite of nifedipine in hepatocytes | H+ + NADPH + O2 + acid metabolite of nifedipine → H2O + NADP+ + hydroxy metabolite of nifedipine | endoplasmic reticulum | 1.14.13.-, 1.14.14.1 | CYP3A5 or CYP3A4 | 3203042, 12814972, 3609112 Closed in the default model.
NFDOHitr | hydroxy metabolite of nifedipine [endoplasmic reticulum] → hydroxy metabolite of nifedipine [cytosol] | several | - | - | - Closed in the default model.
lactonization of hydroxy metabolite of nifedipine in hepatocytes | H+ + hydroxy metabolite of nifedipine → H2O + lactone form of nifedipine | cytosol | - | - | 3203042, 12814972, 3609112 Closed in the default model.
exit of lactone form of nifedipine into portal vein | lactone form of nifedipine [cytosol] → lactone form of nifedipine [extracellular] | several | - | - | 3203042 Closed in the default model.
exit of hydroxy metabolite of nifedipine into portal vein | hydroxy metabolite of nifedipine [cytosol] → hydroxy metabolite of nifedipine [extracellular] | several | - | - | 3203042 Closed in the default model.
NFDACitr | acid metabolite of nifedipine [endoplasmic reticulum] → acid metabolite of nifedipine [cytosol] | several | - | - | - Closed in the default model.
exit of acid metabolite of nifedipine into portal vein | acid metabolite of nifedipine [cytosol] → acid metabolite of nifedipine [extracellular] | several | - | - | 3203042 Closed in the default model.
efflux of pitavastatin-M3 into bile | ATP [cytosol] + H2O [cytosol] + pitavastatin-M3 [cytosol] → ADP [cytosol] + H+ [cytosol] + Pi [cytosol] + pitavastatin-M3 [extracellular] | several | - | ABCG2 | -
efflux of rosuvastatin-5S-lactone into bile | ATP [cytosol] + H2O [cytosol] + rosuvastatin-5S-lactone [cytosol] → ADP [cytosol] + H+ [cytosol] + Pi [cytosol] + rosuvastatin-5S-lactone [extracellular] | several | - | ABCG2 | -
conversion of lactone to open acid form of rosuvastatin | 2 H2O + rosuvastatin-5S-lactone → 2 H+ + rosuvastatin | cytosol | 3.1.1.81 | PON3 | 14693307, 11256847, 22108655, 11950779, 15801541 Closed in the default model.
efflux of rosuvastatin by BCRP from the enterocytes into lumen | ATP [cytosol] + H2O [cytosol] + rosuvastatin [cytosol] → ADP [cytosol] + H+ [cytosol] + Pi [cytosol] + rosuvastatin [extracellular] | several | - | ABCG2 | -
uptake of rosuvastatin by enterocytes | HCO3- [cytosol] + rosuvastatin [extracellular] ⇌ HCO3- [extracellular] + rosuvastatin [cytosol] | several | - | SLCO1A2 or SLCO2B1 | -
uptake of 2-hydroxy-atorvastatin-acid into hepatocytes | HCO3- [cytosol] + 2-hydroxy-atorvastatin-acid / ortho-hydroxy-atorvastatin acid [extracellular] ⇌ HCO3- [extracellular] + 2-hydroxy-atorvastatin-acid / ortho-hydroxy-atorvastatin acid [cytosol] | several | - | SLCO1B1 or SLCO2B1 | -
uptake of 2-hydroxy-atorvastatin-lactone into hepatocytes | HCO3- [cytosol] + 2-hydroxy-atorvastatin-lactone / ortho-hydroxy-atorvastatin lactone [extracellular] ⇌ HCO3- [extracellular] + 2-hydroxy-atorvastatin-lactone / ortho-hydroxy-atorvastatin lactone [cytosol] | several | - | SLCO1B1 or SLCO2B1 | -
uptake of 3-alpha-5-beta-dihydroxy pravastatin by hepatocytes | HCO3- [cytosol] + 3'-alpha,5'beta-dihydroxy-pravastatin / 3'-alpha5'beta6'beta-trihydroxy pravastatin [extracellular] ⇌ HCO3- [extracellular] + 3'-alpha,5'beta-dihydroxy-pravastatin / 3'-alpha5'beta6'beta-trihydroxy pravastatin [cytosol] | several | - | SLCO1B1 or SLCO2B1 | 17177112
uptake of 3-hydroxy pravastatin by hepatocytes | HCO3- [cytosol] + 3'-S-hydroxy-pravastatin [extracellular] ⇌ HCO3- [extracellular] + 3'-S-hydroxy-pravastatin [cytosol] | several | - | SLCO1B1 or SLCO2B1 | 17177112
uptake of 3-alpha-iso-pravastatin by hepatocytes | HCO3- [cytosol] + 3-alpha-iso-pravastatin [extracellular] ⇌ HCO3- [extracellular] + 3-alpha-iso-pravastatin [cytosol] | several | - | SLCO1B1 or SLCO2B1 | 17177112
uptake of 4-hydroxy-atorvastatin-acid into hepatocytes | HCO3- [cytosol] + 4-hydroxy-atorvastatin-acid / para-hydroxy-atorvastatin acid [extracellular] ⇌ HCO3- [extracellular] + 4-hydroxy-atorvastatin-acid / para-hydroxy-atorvastatin acid [cytosol] | several | - | SLCO1B1 or SLCO2B1 | -
uptake of 4-hydroxy-atorvastatin-lactone into hepatocytes | HCO3- [cytosol] + 4-hydroxy-atorvastatin-lactone / para-hydroxy-atorvastatin lactone [extracellular] ⇌ HCO3- [extracellular] + 4-hydroxy-atorvastatin-lactone / para-hydroxy-atorvastatin lactone [cytosol] | several | - | SLCO1B1 or SLCO2B1 | -
uptake of 6-epi-pravastatin by hepatocytes | HCO3- [cytosol] + 6-epipravastatin [extracellular] ⇌ HCO3- [extracellular] + 6-epipravastatin [cytosol] | several | - | SLCO1B1 or SLCO2B1 | 17177112
uptake of atorvastatin by enterocytes | HCO3- [cytosol] + atorvastatin-acid [extracellular] ⇌ HCO3- [extracellular] + atorvastatin-acid [cytosol] | several | - | SLCO2B1 | -
uptake of atorvastatin-lactone into hepatocytes | HCO3- [cytosol] + atorvastatin-lactone [extracellular] ⇌ HCO3- [extracellular] + atorvastatin-lactone [cytosol] | several | - | SLCO1B1 or SLCO2B1 | -
uptake of fluvastatin by enterocytes | HCO3- [cytosol] + fluvastatin [extracellular] ⇌ HCO3- [extracellular] + fluvastatin [cytosol] | several | - | SLCO2B1 | -
uptake of pitavastatin by enterocytes | HCO3- [cytosol] + pitavastatin [extracellular] ⇌ HCO3- [extracellular] + pitavastatin [cytosol] | several | - | SLCO1A2 or SLCO2B1 | -
uptake of pravastatin by enterocytes | HCO3- [cytosol] + pravastatin [extracellular] ⇌ HCO3- [extracellular] + pravastatin [cytosol] | several | - | SLCO2B1 | 12724351
isomerization of pravastatin to 3-alpha-iso-pravastatin in hepatocytes | pravastatin → 3-alpha-iso-pravastatin | cytosol | - | - | 9929499, 1680649, 11192473, 9804052 Closed in the default model.
efflux of 3-alpha-iso-pravastatin into bile | ATP [cytosol] + H2O [cytosol] + 3-alpha-iso-pravastatin [cytosol] → ADP [cytosol] + H+ [cytosol] + Pi [cytosol] + 3-alpha-iso-pravastatin [extracellular] | several | - | ABCC2 or ABCB11 or ABCG2 | 16714062, 17177112 Closed in the default model.